One subsystem of AGORA2 Enterococcus faecalis T8, a genome-scale metabolic model of Enterococcus faecalis T8, version 2.01: 13 reactions and 15 genes.

- ATP + Nicotinamide adenine dinucleotide → ADP + proton + Nicotinamide adenine dinucleotide phosphate in the cytosol. NAD Kinase (EC 2.7.1.23), encoded by EFYG_RS12825. Rhea 18632; KEGG R00104; MetaNetX MNXR101882.
- dTTP + Nicotinamide adenine dinucleotide → dTDP + proton + Nicotinamide adenine dinucleotide phosphate in the cytosol. NAD kinase (dTTP) (EC 2.7.1.23), encoded by EFYG_RS12825. MetaNetX MNXR94325.
- ATP + proton + NMN → Nicotinamide adenine dinucleotide + Diphosphate in the cytosol. nicotinamide-nucleotide adenylyltransferase (EC 2.7.7.1, 2.7.7.18), encoded by EFYG_RS13760. Rhea 21363; KEGG R00137; MetaNetX MNXR95841.
- ADP + proton + NMN → ATP + N-Ribosylnicotinamide in the cytosol. NMN phosphatase (EC 3.1.3.2), encoded by EFYG_RS07685. MetaNetX MNXR4644.
- hydrogenphosphate + N-Ribosylnicotinamide ⇌ proton + Nicotinamide + alpha-D-Ribose 1-phosphate in the cytosol. Purine-Nucleoside Phosphorylase (EC 2.4.2.-, 2.4.2.1), encoded by (EFYG_RS18560 or EFYG_RS18565) or EFYG_RS18560 or (WP_002356180.1 or WP_002359338.1). KEGG R02294; MetaNetX MNXR103048.
- Water + Nicotinamide → Nicotinate + Ammonium in the cytosol. nicotinamidase (EC 3.5.1.19), encoded by EFYG_RS17125. MetaNetX MNXR83458.
- proton + Nicotinate + 5-Phospho-alpha-D-ribose 1-diphosphate → Nicotinate D-ribonucleotide + Diphosphate in the cytosol. NAPRTase (EC 2.4.2.11), encoded by WP_002356538.1 or EFYG_RS12635. MetaNetX MNXR101910.
- ATP + proton + Nicotinate D-ribonucleotide → Deamino-NAD+ + Diphosphate in the cytosol. Nicotinate-Nucleotide Adenylyltransferase (EC 2.7.7.1, 2.7.7.18), encoded by 565639.4.1579.peg. Rhea 22863; KEGG R03005; MetaNetX MNXR101978.
- ATP + Deamino-NAD+ + Ammonium → AMP + proton + Nicotinamide adenine dinucleotide + Diphosphate in the cytosol. NAD synthase (nh3) (EC 6.3.1.5, 6.3.5.1), encoded by 565639.4.1357.peg. Rhea 21191; KEGG R00189; MetaNetX MNXR101897.
- ATP + Deamino-NAD+ + L-glutamine + Water → AMP + L-glutamate + proton + Nicotinamide adenine dinucleotide + Diphosphate in the cytosol. NAD Synthase (Glutamine-Hydrolysing) (EC 6.3.5.1), encoded by WP_002357271.1. Rhea 24387; KEGG R00257; MetaNetX MNXR97678.
- 5,6-Dimethylbenzimidazole + Nicotinate D-ribonucleotide → N1-(5-Phospho-alpha-D-ribosyl)-5,6-dimethylbenzimidazole + proton + Nicotinate in the cytosol. Nicotinate-nucleotide dimethylbenzimidazole phosphoribosyltransferase (EC 2.4.2.21), no gene assigned. MetaNetX MNXR3837.
- proton + Nicotinate + alpha-D-Ribose 1-phosphate ⇌ Nicotinate D-ribonucleoside + hydrogenphosphate in the cytosol. nucleotide phosphatase (EC 2.4.2.1), encoded by (EFYG_RS18565 or EFYG_RS18560) or (WP_002356180.1 or WP_002359338.1). MetaNetX MNXR3856.
- Hydrogen peroxide + proton + Nicotinamide adenine dinucleotide - reduced → 2 Water + Nicotinamide adenine dinucleotide in the cytosol. NADH peroxidase, encoded by (WP_002357926.1 or EFYG_RS10200) or (WP_002357926.1 or EFYG_RS10200).

Subsystem: NAD metabolism